Amino sugar and nucleotide sugar metabolism in Lactobacillus sp. UMNPBX13
Subsystem of Lactobacillus sp. UMNPBX13 (Tjmoutinho/Lactobacillus), a genome-scale metabolic model of Lactobacillus sp. UMNPBX13. It holds 12 reactions and 15 genes.
The model file names no subsystems; reactions are grouped by the subsystem or pathway that their identifiers have in BiGG, VMH, KEGG or MetaCyc, so a group may be only a fragment of its pathway.

1. CDP-3,6-dideoxy-D-glucose 2-epimerase, EC 5.1.3.10
   CDPparatose ⇌ CDPtyvelose  (cytosol)
   Genes: 2042034_._3_._peg_._1762 or 2042034_._3_._peg_._2115 or 2042034_._3_._peg_._256

2. N-Acetyl-D-glucosamine 1-phosphate 1,6-phosphomutase, EC 5.4.2.3
   N-Acetyl-D-glucosamine 6-phosphate ⇌ N-Acetyl-D-glucosamine1-phosphate  (cytosol)
   Genes: 2042034_._3_._peg_._1206 or 2042034_._3_._peg_._227

3. UTP:N-acetyl-alpha-D-glucosamine-1-phosphate uridylyltransferase, EC 2.7.7.23
   UTP + N-Acetyl-D-glucosamine1-phosphate ⇌ PPi + UDP-N-acetylglucosamine  (cytosol)
   Genes: 2042034_._3_._peg_._771 and 2042034_._3_._peg_._771

4. UDP-N-acetyl-D-glucosamine 2-epimerase, EC 3.2.1.183, 5.1.3.14
   H2O + UDP-N-acetylglucosamine → UDP + N-Acetyl-D-mannosamine  (cytosol)
   Genes: 2042034_._3_._peg_._1762 or 2042034_._3_._peg_._2115 or 2042034_._3_._peg_._256

5. UDP-N-acetyl-D-glucosamine 4-epimerase, EC 5.1.3.2, 5.1.3.7
   UDP-N-acetylglucosamine ⇌ UDP-N-acetyl-D-galactosamine  (cytosol)
   Genes: 2042034_._3_._peg_._1317 or 2042034_._3_._peg_._814

6. UDP-N-acetyl-D-glucosamine 2-epimerase, EC 5.1.3.14
   UDP-N-acetylglucosamine ⇌ UDP-N-acetyl-D-mannosamine  (cytosol)
   Genes: 2042034_._3_._peg_._1762 or 2042034_._3_._peg_._2115 or 2042034_._3_._peg_._256

7. Phosphoenolpyruvate:UDP-N-acetyl-D-glucosamine 1-carboxyvinyl-transferase, EC 2.5.1.7
   UDP-N-acetylglucosamine + Phosphoenolpyruvate ⇌ Phosphate + UDP-N-acetylglucosamine enolpyruvate  (cytosol)
   Genes: 2042034_._3_._peg_._1115 or 2042034_._3_._peg_._1848

8. UDP-N-acetylmuramate:NADP+ oxidoreductase, EC 1.1.1.158, 1.3.1.98
   NADP + UDP-MurNAc ⇌ NADPH + H+ + UDP-N-acetylglucosamine enolpyruvate  (cytosol)
   Genes: 2042034_._3_._peg_._333

9. Acetyl-CoA:D-glucosamine-1-phosphate N-acetyltransferase, EC 2.3.1.157
   Acetyl-CoA + D-Glucosamine1-phosphate → CoA + H+ + N-Acetyl-D-glucosamine1-phosphate  (cytosol)
   Genes: 2042034_._3_._peg_._771 and 2042034_._3_._peg_._771

10. ATP:D-galacturonate 1-phosphotransferase, EC 2.7.1.44
   ATP + D-Galacturonate ⇌ ADP + H+ + D-Galacturonate 1-phosphate  (cytosol)
   Genes: 2042034_._3_._peg_._700

11. D-Glucosamine 1-phosphate 1,6-phosphomutase, EC 5.4.2.10
   D-Glucosamine1-phosphate ⇌ D-Glucosamine phosphate  (cytosol)
   Genes: 2042034_._3_._peg_._291 or 2042034_._3_._peg_._339

12. D-glucosamine-6-phosphate aminohydrolase (ketol isomerizing), EC 3.5.99.6
   H2O + D-Glucosamine phosphate → NH3 + D-fructose-6-phosphate  (cytosol)
   Genes: 2042034_._3_._peg_._1867

Genes: 2042034_._3_._peg_._1762, 2042034_._3_._peg_._2115, 2042034_._3_._peg_._256, 2042034_._3_._peg_._1317, 2042034_._3_._peg_._814, 2042034_._3_._peg_._1206, 2042034_._3_._peg_._227, 2042034_._3_._peg_._1867, 2042034_._3_._peg_._333, 2042034_._3_._peg_._1115, 2042034_._3_._peg_._1848, 2042034_._3_._peg_._771, 2042034_._3_._peg_._700, 2042034_._3_._peg_._291, 2042034_._3_._peg_._339